Degradation of flavonoids - Streptomyces sp. YIM 121038
KEGG pathway styi00946
Organism: Streptomyces sp. YIM 121038 (Prokaryotes > Bacteria > Actinomycetota > Streptomyces)
Projected from a reference pathway through KEGG orthologs, so not all of it need apply to this organism.
Class: Metabolism > Biosynthesis of other secondary metabolites

[Reactions]
Daidzin => Daidzein. Daidzin + H2O <=> Daidzein + beta-D-Glucose (R13051, EC 3.2.1.21). Catalysed by beta-glucosidase: bglX (C9F11_34075); beta-glucosidase: bglA2 (C9F11_14195), C9F11_15505.
Genistin => Genistein. Genistin + H2O <=> Genistein + beta-D-Glucose (R13052, EC 3.2.1.21). Catalysed by beta-glucosidase: bglX; beta-glucosidase: bglA2, C9F11_15505.
Isoquercitrin => Quercetin. Isoquercitrin + H2O <=> Quercetin + beta-D-Glucose (R13065, EC 3.2.1.21). Catalysed by beta-glucosidase: bglX; beta-glucosidase: bglA2, C9F11_15505.
Naringenin 7-O-beta-D-glucoside => Naringenin. Naringenin 7-O-beta-D-glucoside + H2O <=> Naringenin + beta-D-Glucose (R13081, EC 3.2.1.21). Catalysed by beta-glucosidase: bglX; beta-glucosidase: bglA2, C9F11_15505.
